One subsystem of Alistipes onderdonkii DSM 19147 (Venkateshwaran-32/microbiome_butyrate_production_research-), a genome-scale metabolic model of Alistipes onderdonkii WAL 8169 = DSM 19147: 6 reactions and 11 genes.

1. arabinotriose arabinosidase, EC 3.2.1.55
   Arabinotriose + 2 H2O -> 3 L-arabinose  (extracellular)
   Genes: g.29550.CDS.127 or g.29550.CDS.900

2. Alpha-galactosidase (EC 3.2.1.22)
   H2O + mannotriose (beta-1,4) <-> D-Galactose + Melibiose  (cytoplasm)
   Genes: g.29550.CDS.2247

3. a-galactosidase (stachyose), EC 3.2.1.22
   H2O + Stachyose <-> D-Galactose + Raffinose  (cytoplasm)
   Genes: g.29550.CDS.2247

4. Raffinose galactohydrolase, EC 3.2.1.22
   H2O + Raffinose -> D-Galactose + Sucrose  (cytoplasm)
   Genes: g.29550.CDS.2247

5. sucrose hydrolyzing enzyme, EC 3.2.1.26
   H2O + Sucrose -> D-Fructose + D-glucose  (cytoplasm)
   Genes: g.29550.CDS.557 or g.29550.CDS.2338 or g.29550.CDS.1072 or g.29550.CDS.2663 or g.29550.CDS.2493 or g.29550.CDS.1400 or g.29550.CDS.36 or g.29550.CDS.1546

6. a-galactosidase (melibiose), EC 3.2.1.22
   H2O + Melibiose -> D-Galactose + D-glucose  (cytoplasm)
   Genes: g.29550.CDS.2247

Subsystem: Plant polysaccharide degradation